AGORA2 Salmonella enterica subsp enterica serovar Montevideo str 42N: Fatty acid biosynthesis
Organism: Salmonella enterica subsp enterica serovar Montevideo str 42N
3 reactions and 2 genes.

1. 3-Hydroxy-OPC4-CoA :NAD+ Oxidoreductase (HOPC4OR)
   3-Hydroxy-OPC4-CoA + NAD+ <=> 3-Oxo-OPC4-CoA + H+ + NADH  (cytosol)
   Genes: SEEM42N_RS24565 or SEEM42N_RS37700

2. 3-Hydroxy-OPC6-CoA:NAD+ Oxidoreductase (HOPC6OR)
   3-Hydroxy-OPC6-CoA + NAD+ <=> 3-Oxo-OPC6-CoA + H+ + NADH  (cytosol)
   Genes: SEEM42N_RS24565 or SEEM42N_RS37700

3. 3-Hydroxy-OPC8-CoA:NAD+ Oxidoreductase (HOPC8OR)
   3-Hydroxy-OPC8-CoA + NAD+ <=> 3-Oxo-OPC8-CoA + H+ + NADH  (cytosol)
   Genes: SEEM42N_RS37700 or SEEM42N_RS24565

Genes: SEEM42N_RS24565, SEEM42N_RS37700